AGORA2 Enterobacter cloacae EcWSU1: Glycine, serine, alanine, and threonine metabolism
Organism: Enterobacter cloacae EcWSU1
24 reactions and 38 genes.

1. Aminoacetone:Oxygen Oxidoreductase (Deaminating) (Flavin-Containing) (AACTOOR), EC 1.4.3.21, 1.4.3.4, 1.4.3.6
   ammonioacetone + H2O + O2 -> Hydrogen peroxide + methylglyoxal + Ammonium  (cytosol)
   Genes: g.23417.CDS.1367

2. aspartate kinase, irreversible (ASPKi)
   L-aspartate + ATP -> 4-Phospho-L-aspartate + ADP  (cytosol)
   Genes: 1045856.3.230.peg or 1045856.3.4307.peg or 1045856.3.610.peg

3. aspartate-semialdehyde dehydrogenase (ASAD), EC 1.2.1.11
   L-Aspartate 4-semialdehyde + NADP+ + phosphate <-> 4-Phospho-L-aspartate + H+ + NADPH  (cytosol)
   Genes: 1045856.3.1971_2.peg or 1045856.3.3122_2.peg or 1045856.3.4101_2.peg

4. choline dehydrogenase (CHOLD), EC 1.1.1.-, 1.1.1.1
   Choline + NAD+ -> betaine aldehyde + H+ + NADH  (cytosol)
   Genes: g.23417.CDS.1132 or (g.23417.CDS.2673 or g.23417.CDS.3792 or g.23417.CDS.3018 or g.23417.CDS.2511 or g.23417.CDS.619 or g.23417.CDS.2656)

5. betaine-aldehyde dehydrogenase (BETALDHx), EC 1.2.1.8
   betaine aldehyde + H2O + NAD+ -> glycine betaine + 2 H+ + NADH  (cytosol)
   Genes: g.23417.CDS.1450

6. betaine-aldehyde dehydrogenase (BETALDHy), EC 1.2.1.8
   betaine aldehyde + H2O + NADP+ -> glycine betaine + 2 H+ + NADPH  (cytosol)
   Genes: g.23417.CDS.1450

7. homoserine dehydrogenase (NADH) (HSDx), EC 1.1.1.3
   L-homoserine + NAD+ <-> L-Aspartate 4-semialdehyde + H+ + NADH  (cytosol)
   Genes: 1045856.3.4307_1.peg or 1045856.3.610_1.peg

8. homoserine dehydrogenase (NADPH) (HSDy), EC 1.1.1.3
   L-homoserine + NADP+ <-> L-Aspartate 4-semialdehyde + H+ + NADPH  (cytosol)
   Genes: 1045856.3.4307.peg or 1045856.3.610.peg

9. homoserine kinase (HSK), EC 2.7.1.39
   ATP + L-homoserine -> ADP + H+ + O-phosphonato-L-homoserine(2-)  (cytosol)
   Genes: 1045856.3.611_6.peg

10. Threonine Synthase (THRS), EC 4.2.3.1
   H2O + O-phosphonato-L-homoserine(2-) -> phosphate + L-threonine  (cytosol)
   Genes: 1045856.3.612.peg

11. Threonine aldolase (THRAi)
   L-threonine -> Acetaldehyde + Glycine  (cytosol)
   Genes: 1045856.3.1408.peg

12. glycine-cleavage complex (GCCa), EC 1.4.4.2
   Glycine + H+ + Lipoylprotein -> S-Aminomethyldihydrolipoylprotein + CO2  (cytosol)
   Genes: g.23417.CDS.3533

13. glycine cleavage complex (GCCb), EC 2.1.2.10
   S-Aminomethyldihydrolipoylprotein + 5,6,7,8-Tetrahydrofolate -> Dihydrolipolprotein + 5,10-Methylenetetrahydrofolate + Ammonium  (cytosol)
   Genes: (g.23417.CDS.3716 and g.23417.CDS.3913) or g.23417.CDS.3605

14. glycine-cleavage complex (GCCc), EC 1.8.1.4
   Dihydrolipolprotein + NAD+ -> H+ + Lipoylprotein + NADH  (cytosol)
   Genes: (g.23417.CDS.3913 and g.23417.CDS.3533) or (g.23417.CDS.3913 and unknown genes

15. glycine C-acetyltransferase irreversible (GLYATi)
   Acetyl-CoA + Glycine -> L-2-amino-3-oxobutanoic acid + CoA  (cytosol)
   Genes: 1045856.3.111_4.peg

16. L-threonine dehydrogenase (THRD), EC 1.1.1.103
   NAD+ + L-threonine -> L-2-amino-3-oxobutanoic acid + H+ + NADH  (cytosol)
   Genes: 1045856.3.112.peg

17. L-Threonine Deaminase (THRD_L), EC 4.3.1.19
   L-threonine -> 2-Oxobutanoate + Ammonium  (cytosol)
   Genes: 1045856.3.3826_2.peg or 1045856.3.4280_3.peg

18. 3-Phospho-D-glycerateNAD+ 2-oxidoreductase (PGCDr), EC 1.1.1.95
   3-Phospho-D-glycerate + NAD+ <-> 3-phosphonatooxypyruvate(3-) + H+ + NADH  (cytosol)
   Genes: 1045856.3.3614.peg or 1045856.3.4180.peg

19. Phosphoserine Transaminase (PSERT), EC 2.6.1.52
   3-phosphonatooxypyruvate(3-) + L-glutamate -> 2-Oxoglutarate + O-Phospho-L-serine  (cytosol)
   Genes: 1045856.3.1444_2.peg

20. Phosphoserine Phosphatase (L-Serine) (PSP_L), EC 3.1.3.3
   H2O + O-Phospho-L-serine -> phosphate + L-serine  (cytosol)
   Genes: 1045856.3.3291_6.peg or 1045856.3.4173_4.peg or 1045856.3.591_4.peg

21. L-Serine hydro-lyase (adding homocysteine) (CYSTS2)
   Hydrogen sulfide + L-serine -> L-cysteine + H2O  (cytosol)
   Genes: g.23417.CDS.1725

22. glycine hydroxymethyltransferase (GHMT2)
   L-serine + 5,6,7,8-Tetrahydrofolate -> Glycine + H2O + 5,10-Methylenetetrahydrofolate  (cytosol)
   Genes: 1045856.3.3282.peg

23. serine-pyruvate aminotransferase (SPTc), EC 2.6.1.51
   Pyruvate + L-serine <-> L-alanine + 3-hydroxypyruvate  (cytosol)
   Genes: g.23417.CDS.1537 and g.23417.CDS.1537

24. d_Serine deaminase (SERD_D), EC 4.3.1.18
   D-serine -> Ammonium + Pyruvate  (cytosol)
   Genes: g.23417.CDS.952

Genes: g.23417.CDS.1367, 1045856.3.1971_2.peg, 1045856.3.3122_2.peg, 1045856.3.4101_2.peg, 1045856.3.230.peg, 1045856.3.4307.peg, 1045856.3.610.peg, g.23417.CDS.1450, g.23417.CDS.1132, g.23417.CDS.2673, g.23417.CDS.3792, g.23417.CDS.3018, g.23417.CDS.2511, g.23417.CDS.619, g.23417.CDS.2656, g.23417.CDS.1725, g.23417.CDS.3533, g.23417.CDS.3716, g.23417.CDS.3913, g.23417.CDS.3605, 1045856.3.3282.peg, 1045856.3.111_4.peg, 1045856.3.4307_1.peg, 1045856.3.610_1.peg, 1045856.3.611_6.peg, 1045856.3.3614.peg, 1045856.3.4180.peg, 1045856.3.1444_2.peg, 1045856.3.3291_6.peg, 1045856.3.4173_4.peg, 1045856.3.591_4.peg, g.23417.CDS.952, g.23417.CDS.1537, 1045856.3.1408.peg, 1045856.3.112.peg, 1045856.3.3826_2.peg, 1045856.3.4280_3.peg, 1045856.3.612.peg